EMBL GEMs Brevibacillus agri 5 2: Glycerolipid metabolism
Organism: Brevibacillus agri 5 2
3 reactions and 5 genes.
The model file names no subsystems; reactions are grouped by the subsystem or pathway that their identifiers have in BiGG, VMH, KEGG or MetaCyc, so a group may be only a fragment of its pathway.

- D-Glyceraldehyde + H+ + NADPH → Glycerol + NADP+ in the cytosol. Alcohol dehydrogenase  glycerol  NADP (EC 1.1.1.72), encoded by WP_005828020.1.
- ATP + Dihydroxyacetone → ADP + Dihydroxyacetone phosphate + H+ in the cytosol. Dihydroxyacetone kinase (EC 2.7.1.29), encoded by BA6348_RS05880.
- D-Glyceraldehyde + H2O + NAD+ → (R)-Glycerate + 2 H+ + NADH in the cytosol. D-Glyceraldehyde dehydrogenase (EC 1.2.1.3), encoded by BA6348_RS15455 or WP_025843842.1 or WP_025848040.1.

Genes: WP_005828020.1, BA6348_RS05880, BA6348_RS15455, WP_025843842.1, WP_025848040.1